A KEGG organism pathway
Organism: Cupriavidus sp. KK10 (Prokaryotes > Bacteria > Betaproteobacteria > Cupriavidus)
Projected from a reference pathway through KEGG orthologs, so not all of it need apply to this organism.

## Reaction sequence 1
1) L-Glutamate => 4-Aminobutanoate. L-Glutamate <=> 4-Aminobutanoate + CO2 (R00261, EC 4.1.1.15). Catalysed by glutamate decarboxylase: panP (KB879_21400).
2) 4-Aminobutanoate <=> Succinate semialdehyde. 4-Aminobutanoate + 2-Oxoglutarate <=> Succinate semialdehyde + L-Glutamate (R01648, EC 2.6.1.19). Catalysed by 4-aminobutyrate aminotransferase: KB879_09695.
3) Succinate semialdehyde => Succinate. Succinate semialdehyde + NAD+ + H2O <=> Succinate + NADH + H+ (R00713, EC 1.2.1.16). Catalysed by succinate-semialdehyde dehydrogenase / glutarate-semialdehyde dehydrogenase: KB879_09700, KB879_10675, gabD (KB879_12875), KB879_15435, KB879_33705, KB879_34450. Alternatively: Succinate semialdehyde + NADP+ + H2O <=> Succinate + NADPH + H+ (R00714, EC 1.2.1.16, 1.2.1.79). Catalysed by succinate-semialdehyde dehydrogenase / glutarate-semialdehyde dehydrogenase: KB879_09700, KB879_10675, gabD, KB879_15435, KB879_33705, KB879_34450.

## Further reactions
- L-Glutamate <=> Ammonia + 2-Oxoglutarate. L-Glutamate + NAD+ + H2O <=> 2-Oxoglutarate + Ammonia + NADH + H+ (R00243, EC 1.4.1.2, 1.4.1.3). Catalysed by glutamate dehydrogenase (NAD(P)+): KB879_02730; glutamate dehydrogenase: KB879_06990.
- L-Glutamate <=> Ammonia + 2-Oxoglutarate. L-Glutamate + NADP+ + H2O <=> 2-Oxoglutarate + Ammonia + NADPH + H+ (R00248, EC 1.4.1.13, 1.4.1.3, 1.4.1.4). Catalysed by glutamate dehydrogenase (NAD(P)+): KB879_02730; glutamate dehydrogenase (NADP+): gdhA (KB879_14770); glutamate synthase (NADPH) large chain: KB879_29470; glutamate synthase (NADPH) small chain: KB879_29465.
- L-Glutamine + 2-Oxoglutarate => L-Glutamate. 2 L-Glutamate + NADP+ <=> L-Glutamine + 2-Oxoglutarate + NADPH + H+ (R00114, EC 1.4.1.13). Catalysed by glutamate synthase (NADPH) large chain: KB879_29470; glutamate synthase (NADPH) small chain: KB879_29465.
- L-Glutamate => L-Glutamine. ATP + L-Glutamate + Ammonia <=> ADP + Orthophosphate + L-Glutamine (R00253, EC 6.3.1.2). Catalysed by glutamine synthetase: glnA (KB879_20530).
- L-Glutamine => Ammonia + L-Glutamate. L-Glutamine + H2O <=> L-Glutamate + Ammonia (R00256, EC 3.5.1.38, 6.3.5.5). Catalysed by carbamoyl-phosphate synthase large subunit: carB (KB879_24160); carbamoyl-phosphate synthase small subunit: carA (KB879_24170); glutamin-(asparagin-)ase: KB879_21845.
- L-Glutamine => Carbamoyl phosphate. 2 ATP + L-Glutamine + HCO3- + H2O <=> 2 ADP + Orthophosphate + L-Glutamate + Carbamoyl phosphate (R00575, EC 6.3.5.5). Catalysed by carbamoyl-phosphate synthase large subunit: carB; carbamoyl-phosphate synthase small subunit: carA.
- L-Glutamine => D-Glucosamine 6-phosphate. L-Glutamine + D-Fructose 6-phosphate <=> L-Glutamate + D-Glucosamine 6-phosphate (R00768, EC 2.6.1.16). Catalysed by glutamine---fructose-6-phosphate transaminase (isomerizing): glmS (KB879_01235), KB879_01930.
- L-Glutamine => 5-Phosphoribosylamine. 5-Phosphoribosylamine + Diphosphate + L-Glutamate <=> L-Glutamine + 5-Phospho-alpha-D-ribose 1-diphosphate + H2O (R01072, EC 2.4.2.14). Catalysed by amidophosphoribosyltransferase: purF (KB879_24945).
- (S)-1-Pyrroline-5-carboxylate <=> L-Glutamate. (S)-1-Pyrroline-5-carboxylate + NAD+ + 2 H2O <=> L-Glutamate + NADH + H+ (R00707, EC 1.2.1.88). Catalysed by RHH-type transcriptional regulator, proline utilization regulon repressor / proline dehydrogenase / delta 1-pyrroline-5-carboxylate dehydrogenase: putA (KB879_30515).
- (S)-1-Pyrroline-5-carboxylate <=> L-Glutamate. (S)-1-Pyrroline-5-carboxylate + NADP+ + 2 H2O <=> L-Glutamate + NADPH + H+ (R00708, EC 1.2.1.88). Catalysed by RHH-type transcriptional regulator, proline utilization regulon repressor / proline dehydrogenase / delta 1-pyrroline-5-carboxylate dehydrogenase: putA.
- L-Alanine <=> Pyruvate. L-Alanine + 2-Oxoglutarate <=> Pyruvate + L-Glutamate (R00258, EC 2.6.1.2). Catalysed by alanine-synthesizing transaminase: KB879_23240.
- Pyruvate => L-Alanine. L-Alanine + NAD+ + H2O <=> Pyruvate + Ammonia + NADH + H+ (R00396, EC 1.4.1.1). Catalysed by alanine dehydrogenase: ald (KB879_37785).
- L-Alanine => Pyruvate. L-Alanine + Glyoxylate <=> Pyruvate + Glycine (R00369, EC 2.6.1.44). Catalysed by alanine-glyoxylate transaminase / serine-glyoxylate transaminase / serine-pyruvate transaminase: KB879_10615.
- L-Aspartate => Oxaloacetate. L-Aspartate + H2O + Oxygen <=> Oxaloacetate + Ammonia + Hydrogen peroxide (R00357, EC 1.4.3.16). Catalysed by L-aspartate oxidase: nadB (KB879_27595).
- L-Asparagine => L-Aspartate. L-Asparagine + H2O <=> L-Aspartate + Ammonia (R00485, EC 3.5.1.1, 3.5.1.38). Catalysed by L-asparaginase: KB879_23305; glutamin-(asparagin-)ase: KB879_21845; L-asparaginase / beta-aspartyl-peptidase: KB879_22560.
- L-Aspartate => Fumarate. L-Aspartate <=> Fumarate + Ammonia (R00490, EC 4.3.1.1). Catalysed by aspartate ammonia-lyase: aspA (KB879_22190).
- L-Aspartate <=> L-Asparagine. ATP + L-Aspartate + L-Glutamine + H2O <=> AMP + Diphosphate + L-Asparagine + L-Glutamate (R00578, EC 6.3.5.4). Catalysed by asparagine synthase (glutamine-hydrolysing): asnB (KB879_17900).
- L-Aspartate => N6-(1,2-Dicarboxyethyl)-AMP. GTP + IMP + L-Aspartate <=> GDP + Orthophosphate + N6-(1,2-Dicarboxyethyl)-AMP (R01135, EC 6.3.4.4). Catalysed by adenylosuccinate synthase: KB879_23675.
- N6-(1,2-Dicarboxyethyl)-AMP => Fumarate. N6-(1,2-Dicarboxyethyl)-AMP <=> Fumarate + AMP (R01083, EC 4.3.2.2). Catalysed by adenylosuccinate lyase: purB (KB879_28040).
- L-Aspartate => N-Carbamoyl-L-aspartate. Carbamoyl phosphate + L-Aspartate <=> Orthophosphate + N-Carbamoyl-L-aspartate (R01397, EC 2.1.3.2). Catalysed by aspartate carbamoyltransferase catalytic subunit: KB879_26770.
- L-Aspartate => N-(L-Arginino)succinate. ATP + L-Citrulline + L-Aspartate <=> AMP + Diphosphate + N-(L-Arginino)succinate (R01954, EC 6.3.4.5). Catalysed by argininosuccinate synthase: argG (KB879_17545).
- N-(L-Arginino)succinate => Fumarate. N-(L-Arginino)succinate <=> Fumarate + L-Arginine (R01086, EC 4.3.2.1). Catalysed by argininosuccinate lyase: argH (KB879_26830), argH (KB879_08430).

## Compounds on the reference map, across all species
Ammonia; Pyruvate; L-Glutamate; 2-Oxoglutarate; Oxaloacetate; L-Alanine; Succinate; L-Aspartate; L-Glutamine; Fumarate; L-Asparagine; Citrate; Carbamoyl phosphate; Succinate semialdehyde; 4-Aminobutanoate; D-Glucosamine 6-phosphate; D-Aspartate; N-Carbamoyl-L-aspartate; 2-Oxoglutaramate; N-Acetyl-L-aspartate; 2-Oxosuccinamate; 5-Phosphoribosylamine; N-(L-Arginino)succinate; N6-(1,2-Dicarboxyethyl)-AMP; (S)-1-Pyrroline-5-carboxylate; N-Acetylaspartylglutamate; beta-Citryl-L-glutamate; N-Acetylaspartylglutamylglutamate

Name of this pathway: Alanine, aspartate and glutamate metabolism - Cupriavidus sp. KK10
KEGG pathway cuk00250
Class: Metabolism > Amino acid metabolism

## Modules complete in this genome
- GABA (gamma-Aminobutyrate) shunt (M00027)

## Related pathways
- Glycolysis / Gluconeogenesis; Citrate cycle (TCA cycle); Arginine biosynthesis; Purine metabolism; Pyrimidine metabolism; Glycine, serine and threonine metabolism; Monobactam biosynthesis; Lysine biosynthesis; Arginine and proline metabolism; Histidine metabolism; beta-Alanine metabolism; Cyanoamino acid metabolism; D-Amino acid metabolism; Glutathione metabolism; Amino sugar and nucleotide sugar metabolism; Pyruvate metabolism; Glyoxylate and dicarboxylate metabolism; Butanoate metabolism; C5-Branched dibasic acid metabolism; Nicotinate and nicotinamide metabolism; Pantothenate and CoA biosynthesis; Porphyrin metabolism; Nitrogen metabolism
